# Cardiolipin Biosynthesis CL(15:0/20:1(11Z)/20:4(8Z,11Z,14Z,17Z)/22:1(13Z)) (SMP0098200, PW099223)

Organism: Drosophila melanogaster
Category: Metabolite Pathway / Metabolic

## Description
Cardiolipin (CL) is an important component of the inner mitochondrial membrane where it constitutes about 20% of the total lipid composition. It is essential for the optimal function of numerous enzymes that are involved in mitochondrial energy metabolism (Wikipedia). Cardiolipin biosynthesis occurs mainly in the mitochondria, but there also exists an alternative synthesis route for CDP-diacylglycerol that takes place in the endoplasmic reticulum. This second route may supplement this pathway. All membrane-localized enzymes are coloured dark green in the image. First, dihydroxyacetone phosphate (or glycerone phosphate) from glycolysis is used by the cytosolic enzyme glycerol-3-phosphate dehydrogenase [NAD(+)] to synthesize sn-glycerol 3-phosphate. Second, the mitochondrial outer membrane enzyme glycerol-3-phosphate acyltransferase esterifies an acyl-group to the sn-1 position of sn-glycerol 3-phosphate to form 1-acyl-sn-glycerol 3-phosphate (lysophosphatidic acid or LPA). Third, the enzyme 1-acyl-sn-glycerol-3-phosphate acyltransferase converts LPA into phosphatidic acid (PA or 1,2-diacyl-sn-glycerol 3-phosphate) by esterifying an acyl-group to the sn-2 position of the glycerol backbone. PA is then transferred to the inner mitochondrial membrane to continue cardiolipin synthesis. Fourth, magnesium-dependent phosphatidate cytidylyltransferase catalyzes the conversion of PA into CDP-diacylglycerol. Fifth, CDP-diacylglycerol--glycerol-3-phosphate 3-phosphatidyltransferase synthesizes phosphatidylglycerophosphate (PGP). Sixth, phosphatidylglycerophosphatase and protein-tyrosine phosphatase dephosphorylates PGP to form phosphatidylglycerol (PG). Last, cardiolipin synthase catalyzes the synthesis of cardiolipin by transferring a phosphatidyl group from a second CDP-diacylglycerol to PG. It requires a divalent metal cation cofactor.

## Proteins
Phosphatidate cytidylyltransferase (CdsA-RA, B6IDT4); BcDNA.GH07066 (mino, Q9Y137); 1-acyl-sn-glycerol-3-phosphate acyltransferase (Agpat1, Q9VYJ4); Glycerol-3-phosphate dehydrogenase [NAD(+)], cytoplasmic (Gpdh, Q9VML0); CDP-diacylglycerol--glycerol-3-phosphate 3-phosphatidyltransferase (PL D, Q9VE36); Phosphatidylglycerophosphatase and protein-tyrosine phosphatase 1 (PTPMT1, Q9VCI6); Probable cardiolipin synthase (CMP-forming) (CLS, Q9VBN4)

## Metabolites
CDP-DG(15:0/20:1(11Z)); CDP-DG(20:4(8Z,11Z,14Z,17Z)/22:1(13Z)); CL(15:0/20:1(11Z)/20:4(8Z,11Z,14Z,17Z)/22:1(13Z)); Coenzyme A; Cytidine monophosphate; Cytidine triphosphate; Dihydroxyacetone phosphate; Glycerol 3-phosphate; Gondoyl-CoA; Hydrogen Ion; LPA(15:0/0:0); NAD; NADH; PA(15:0/20:1(11Z)); PG(15:0/20:1(11Z)); PGP(15:0/20:1(11Z)); Pentadecanoyl-CoA; Phosphate; Pyrophosphate; Water

## Steps
1. NADH + Dihydroxyacetone phosphate + Hydrogen Ion => NAD + Glycerol 3-phosphate; catalysed by Glycerol-3-phosphate dehydrogenase [NAD(+)], cytoplasmic (Gpdh)
2. Pentadecanoyl-CoA + Glycerol 3-phosphate => Coenzyme A + LPA(15:0/0:0); catalysed by BcDNA.GH07066 (mino)
3. Gondoyl-CoA + LPA(15:0/0:0) => Coenzyme A + PA(15:0/20:1(11Z)); catalysed by 1-acyl-sn-glycerol-3-phosphate acyltransferase (Agpat1)
4. Transport: PA(15:0/20:1(11Z)) [Mitochondrial Outer Membrane] => PA(15:0/20:1(11Z)) [Mitochondrial Inner Membrane]
5. PA(15:0/20:1(11Z)) + Cytidine triphosphate => CDP-DG(15:0/20:1(11Z)) + Pyrophosphate; catalysed by Phosphatidate cytidylyltransferase (CdsA-RA); EC 2.7.7.41
6. CDP-DG(15:0/20:1(11Z)) + Glycerol 3-phosphate => Cytidine monophosphate + PGP(15:0/20:1(11Z)); catalysed by CDP-diacylglycerol--glycerol-3-phosphate 3-phosphatidyltransferase (PL D); EC 2.7.8.5
7. Water + PGP(15:0/20:1(11Z)) => PG(15:0/20:1(11Z)) + Phosphate; catalysed by Phosphatidylglycerophosphatase and protein-tyrosine phosphatase 1 (PTPMT1)
8. CDP-DG(20:4(8Z,11Z,14Z,17Z)/22:1(13Z)) + PG(15:0/20:1(11Z)) => Cytidine monophosphate + CL(15:0/20:1(11Z)/20:4(8Z,11Z,14Z,17Z)/22:1(13Z)); catalysed by Probable cardiolipin synthase (CMP-forming) (CLS)

## Linked pathways
Glycolysis via Dihydroxyacetone phosphate

## References
PMID 21676256, PMID 22409430, PMID 21985965, PMID 10731132, PMID 12537568, PMID 12537572